One subsystem of Path2Models BMID000000141099, a genome-scale metabolic model of Geobacillus sp. (strain WCH70): 4 reactions and 4 genes.
The model assigns no subsystems; reactions are grouped by the KEGG pathway of their KEGG reaction, so a group may be only a fragment of its pathway. Arrows are two-way because the pipeline did not curate directions.

1. L-methionine:2-oxo-acid aminotransferase, EC 2.6.1.-, 2.6.1.88
   4-methylthio-2-oxobutanoate + an L-amino acid ⇌ a 2-oxocarboxylate + L-methionine zwitterion  (intracellular)
   Genes: MetaCyc_GH2C_2974_MONOMER
   KEGG R08618

2. L-Valine:2-oxoglutarate aminotransferase, EC 2.6.1.42, 2.6.1.6
   3-methyl-2-oxobutanoate + L-glutamate ⇌ L-valine zwitterion + 2-oxoglutarate  (intracellular)
   Genes: GWCH70_2597 or GWCH70_2308 or MetaCyc_GH2C_2692_MONOMER
   KEGG R01214

3. L-Isoleucine:2-oxoglutarate aminotransferase, EC 2.6.1.42, 2.6.1.67
   2-oxoglutarate + L-isoleucine zwitterion ⇌ (S)-3-methyl-2-oxovalerate + L-glutamate  (intracellular)
   Genes: GWCH70_2597 or GWCH70_2308 or MetaCyc_GH2C_2692_MONOMER
   KEGG R02199

4. L-Leucine:2-oxoglutarate aminotransferase, EC 2.6.1.42, 2.6.1.6, 2.6.1.67
   4-methyl-2-oxopentanoate + L-glutamate ⇌ L-leucine zwitterion + 2-oxoglutarate  (intracellular)
   Genes: GWCH70_2597 or GWCH70_2308 or MetaCyc_GH2C_2692_MONOMER
   KEGG R01090

Genes: GWCH70_2597, GWCH70_2308, MetaCyc_GH2C_2692_MONOMER, MetaCyc_GH2C_2974_MONOMER

Subsystem: Glucosinolate biosynthesis